Streptomycin biosynthesis in Bacteroides caccae
Subsystem of 47678.0 (lanl/friendlyNets), a genome-scale metabolic model of Bacteroides caccae. It holds 8 reactions and 11 genes.
The model file names no subsystems; reactions are grouped by the subsystem or pathway that their identifiers have in BiGG, VMH, KEGG or MetaCyc, so a group may be only a fragment of its pathway.

1. dTTP:alpha-D-glucose-1-phosphate thymidylyltransferase (rxn01675_c0), EC 2.7.7.24
   Glucose-1-phosphate + TTP => PPi + dTDPglucose  (cytosol)
   Genes: QQT79113.1

2. dTDPglucose 4,6-hydro-lyase (rxn01997_c0), EC 4.2.1.46
   dTDPglucose => H2O + dTDP-4-oxo-6-deoxy-D-glucose  (cytosol)
   Genes: QQT79114.1

3. dTDP-4-dehydro-6-deoxy-D-glucose 3,5-epimerase (rxn02000_c0), EC 5.1.3.13
   dTDP-4-oxo-6-deoxy-D-glucose <=> dTDP-4-oxo-L-rhamnose  (cytosol)
   Genes: QQT76613.1 or QQT76540.1

4. dTDP-6-deoxy-L-mannose:NADP+ 4-oxidoreductase (rxn02003_c0), EC 1.1.1.133
   dTDP-rhamnose + NADP <=> NADPH + H+ + dTDP-4-oxo-L-rhamnose  (cytosol)
   Genes: QQT79329.1 or QQT76686.1

5. ATP:D-glucose 6-phosphotransferase (rxn00216_c0), EC 2.7.1.1, 2.7.1.2
   ATP + D-Glucose => ADP + H+ + D-glucose-6-phosphate  (cytosol)
   Genes: QQT79235.1

6. 1D-myo-inositol-3-phosphate lyase (isomerizing) (rxn05072_c0), EC 5.5.1.4
   D-glucose-6-phosphate <=> Inositol 3-phosphate  (cytosol)
   Genes: QQT79480.1

7. 1D-myo-Inositol 3-phosphate phosphohydrolase (rxn00883_c0), EC 3.1.3.25
   Inositol 3-phosphate + H2O => Phosphate + L-Inositol  (cytosol)
   Genes: QQT78568.1

8. myo-Inositol:NAD+ 2-oxidoreductase (rxn00879_c0), EC 1.1.1.18
   NAD + L-Inositol <=> 2-Inosose + NADH + H+  (cytosol)
   Genes: QQT78964.1 or QQT78965.1